One subsystem of bin34_IDBA_re-assembly_contigs.fa_assembly.RAST.mdl (vicru93/Community-scale-metabolic-modelling-in-AD), a genome-scale metabolic model of an organism or community that the file does not name: 5 reactions and 21 genes.
The model file names no subsystems; reactions are grouped by the subsystem or pathway that their identifiers have in BiGG, VMH, KEGG or MetaCyc, so a group may be only a fragment of its pathway.

reaction | equation | compartment | EC | gene rule | PMID
2-phenylacetamide amidohydrolase | H2O + H+ + 2-Phenylacetamide <=> NH3 + PACT | cytosol | 3.5.1.4 | bin34_IDBA_re-assembly_contigs.fa_assembly.RAST.CDS.306 and bin34_IDBA_re-assembly_contigs.fa_assembly.RAST.CDS.1896 and bin34_IDBA_re-assembly_contigs.fa_assembly.RAST.CDS.1896_mRNA and bin34_IDBA_re-assembly_contigs.fa_assembly.RAST.CDS.306_mRNA | -
Phenylacetate:CoA ligase | ATP + CoA + PACT => PPi + AMP + 2 H+ + Phenylacetyl-CoA | cytosol | 6.2.1.30 | bin34_IDBA_re-assembly_contigs.fa_assembly.RAST.CDS.1099_mRNA and bin34_IDBA_re-assembly_contigs.fa_assembly.RAST.CDS.1099 | -
acetaldehyde:NAD+ oxidoreductase (CoA-acetylating) | NAD + CoA + Acetaldehyde <=> NADH + Acetyl-CoA + H+ | cytosol | 1.2.1.10 | bin34_IDBA_re-assembly_contigs.fa_assembly.RAST.CDS.635 and bin34_IDBA_re-assembly_contigs.fa_assembly.RAST.CDS.298 and bin34_IDBA_re-assembly_contigs.fa_assembly.RAST.CDS.298_mRNA and bin34_IDBA_re-assembly_contigs.fa_assembly.RAST.CDS.1462_mRNA and bin34_IDBA_re-assembly_contigs.fa_assembly.RAST.CDS.1462 | -
(3S)-3-hydroxyacyl-CoA hydro-lyase | H2O + 5-Carboxy-2-pentenoyl-CoA <=> H+ + (3S)-3-Hydroxyadipyl-CoA | cytosol | 4.2.1.17 | bin34_IDBA_re-assembly_contigs.fa_assembly.RAST.CDS.1492 and bin34_IDBA_re-assembly_contigs.fa_assembly.RAST.CDS.1492_mRNA | -
L-Phenylalanine:2-oxoglutarate aminotransferase | 2-Oxoglutarate + L-Phenylalanine <=> L-Glutamate + Phenylpyruvate | cytosol | 2.6.1.1, 2.6.1.9, 2.6.1.5, 2.6.1.57, 2.6.1.58 | (bin34_IDBA_re-assembly_contigs.fa_assembly.RAST.CDS.340_mRNA and bin34_IDBA_re-assembly_contigs.fa_assembly.RAST.CDS.340) or (bin34_IDBA_re-assembly_contigs.fa_assembly.RAST.CDS.1834 and bin34_IDBA_re-assembly_contigs.fa_assembly.RAST.CDS.1172_mRNA and bin34_IDBA_re-assembly_contigs.fa_assembly.RAST.CDS.2050 and bin34_IDBA_re-assembly_contigs.fa_assembly.RAST.CDS.1834_mRNA and bin34_IDBA_re-assembly_contigs.fa_assembly.RAST.CDS.2050_mRNA and bin34_IDBA_re-assembly_contigs.fa_assembly.RAST.CDS.1172) | -

Genes: bin34_IDBA_re-assembly_contigs.fa_assembly.RAST.CDS.306, bin34_IDBA_re-assembly_contigs.fa_assembly.RAST.CDS.1896, bin34_IDBA_re-assembly_contigs.fa_assembly.RAST.CDS.1896_mRNA, bin34_IDBA_re-assembly_contigs.fa_assembly.RAST.CDS.306_mRNA, bin34_IDBA_re-assembly_contigs.fa_assembly.RAST.CDS.635, bin34_IDBA_re-assembly_contigs.fa_assembly.RAST.CDS.298, bin34_IDBA_re-assembly_contigs.fa_assembly.RAST.CDS.298_mRNA, bin34_IDBA_re-assembly_contigs.fa_assembly.RAST.CDS.1462_mRNA, bin34_IDBA_re-assembly_contigs.fa_assembly.RAST.CDS.1462, bin34_IDBA_re-assembly_contigs.fa_assembly.RAST.CDS.1099_mRNA, bin34_IDBA_re-assembly_contigs.fa_assembly.RAST.CDS.1099, bin34_IDBA_re-assembly_contigs.fa_assembly.RAST.CDS.1492, bin34_IDBA_re-assembly_contigs.fa_assembly.RAST.CDS.1492_mRNA, bin34_IDBA_re-assembly_contigs.fa_assembly.RAST.CDS.340_mRNA, bin34_IDBA_re-assembly_contigs.fa_assembly.RAST.CDS.340, bin34_IDBA_re-assembly_contigs.fa_assembly.RAST.CDS.1834, bin34_IDBA_re-assembly_contigs.fa_assembly.RAST.CDS.1172_mRNA, bin34_IDBA_re-assembly_contigs.fa_assembly.RAST.CDS.2050, bin34_IDBA_re-assembly_contigs.fa_assembly.RAST.CDS.1834_mRNA, bin34_IDBA_re-assembly_contigs.fa_assembly.RAST.CDS.2050_mRNA, bin34_IDBA_re-assembly_contigs.fa_assembly.RAST.CDS.1172

Subsystem: Phenylalanine metabolism